# Phospholipid Biosynthesis CL(14:0/16:1(9Z)/14:0/19:0cycw7) (SMP0593078, PW630383)

Organism: Escherichia coli (strain B / REL606)
Category: Metabolite Pathway / Metabolic
Propagated by homology from PW001041

## Description
Phospholipids are membrane components in E. coli. The major phospholipids of E. coli are phosphatidylethanolamine, phosphatidylglycerol, and cardiolipin. All phospholipids contain sn-glycerol-3-phosphate esterified with fatty acids at the sn-1 and sn-2 positions. The reaction starts from a glycerone phosphate (dihydroxyacetone phosphate) produced in glycolysis. The glycerone phosphate is transformed into an sn-glycerol 3-phosphate (glycerol 3 phosphate) by NADPH-driven glycerol-3-phosphate dehydrogenase. sn-Glycerol 3-phosphate is transformed to a 1-acyl-sn-glycerol 3-phosphate (lysophosphatidic acid). This can be achieved by an sn-glycerol-3-phosphate acyltransferase that interacts either with a long-chain acyl-CoA or with an acyl-[acp]. The 1-acyl-sn-glycerol 3-phosphate is transformed into a 1,2-diacyl-sn-glycerol 3-phosphate (phosphatidic acid) through a 1-acylglycerol-3-phosphate O-acyltransferase. This compound is then converted into a CPD-diacylglycerol through a CTP phosphatidate cytididyltransferase. CPD-diacylglycerol can be transformed either into an L-1-phosphatidylserine or an L-1-phosphatidylglycerol-phosphate through a phosphatidylserine synthase or a phosphatidylglycerophosphate synthase, respectively. The L-1-phosphatidylserine transforms into L-1-phosphatidylethanolamine through a phosphatidylserine decarboxylase. On the other hand, L-1-phosphatidylglycerol-phosphate gets transformed into an L-1-phosphatidyl-glycerol through a phosphatidylglycerophosphatase. These 2 products combine to produce a cardiolipin and an ethanolamine. The L-1 phosphatidyl-glycerol can also interact with cardiolipin synthase resulting in a glycerol and a cardiolipin.

## References
PMID 8041620, PMID 9278503, PMID 16738553, PMID 10074094, PMID 6251087, PMID 6997313, PMID 1557036, PMID 2995358, PMID 2002065, PMID 9205837, PMID 3042771, PMID 7610040, PMID 3003065, PMID 8195097, PMID 9097040, PMID 2846511, PMID 8940025